Arnold2014_M_Cntl (HAHerrmann/FluxSamplingCol0Fum2): methionine synthesis
Organism: Arabidopsis thaliana
6 reactions and 13 genes.

1. CTH synthase (CTHS_h), EC 2.5.1.48
   O-Phosphohomoserine + Cysteine => Cystathionine + Orthophosphate  (chloroplast)
   Genes: MTO1 [AT3G01120]

2. CTH beta-lyase (CTHL_h), EC 4.4.1.8
   Cystathionine + H2O, water => Pyruvate + Homocysteine + Ammonia  (chloroplast)
   Genes: 4*(CBL [AT3G57050])

3. Met synthase (MetS_c), EC 2.1.1.14
   Homocysteine + 5-Methyltetrahydrofolate => 5,6,7,8-Tetrahydrofolate + Methionine  (cytosol)
   Genes: MS3 [AT5G20980] or ATMS1 [AT5G17920] or MS2 [AT3G03780]

4. Met adenosyltransferase (MetAdT_h), EC 2.5.1.6
   Methionine + H2O, water + ATP => H+, proton + Orthophosphate + Diphosphate, Pyrophosphate + Adenosylmethionine  (cytosol)
   Genes: SAM1 [AT1G02500] or MAT3 [AT2G36880]

5. H-Cys S-Met-transf. (HCysMT_c), EC 2.1.1.10
   Homocysteine + Adenosylmethionine => Methionine + Adenosylhomocysteine  (cytosol)
   Genes: HMT-1 [AT3G25900] or HMT2 [AT3G63250] or HMT3 [AT3G22740]

6. aH-Cysase (Cysase_c), EC 3.3.1.1
   H2O, water + Adenosylhomocysteine <=> Adenosine + Homocysteine  (cytosol)
   Genes: SAHH2 [AT3G23810] or HOG1 [AT4G13940]